Glutamate metabolism in Oceanobacillus picturae strain S1
Subsystem of AGORA 1.03 Oceanobacillus picturae strain S1, a genome-scale metabolic model of Oceanobacillus picturae strain S1. It holds 10 reactions and 14 genes.

- 1-Pyrroline-5-carboxylate + 2 H2O + NAD+ => L-glutamate(1-) + H+ + NADH in the cytosol. 1-pyrroline-5-carboxylate dehydrogenase (EC 1.2.1.88, 1.5.1.12), encoded by g.242144.CDS.2346.
- ATP + L-glutamate(1-) + Ammonium => ADP + L-glutamine + H+ + phosphate in the cytosol. Glutamine Synthetase (EC 6.3.1.2), encoded by g.242144.CDS.946.
- L-glutamine + H2O => L-glutamate(1-) + Ammonium in the cytosol. glutaminase (EC 1.4.1.13, 1.4.7.1, 3.5.1.2), encoded by g.242144.CDS.2503.
- L-glutamate(1-) + H+ => 4-Aminobutanoate + CO2 in the cytosol. Glutamate Decarboxylase (EC 4.1.1.15), encoded by g.242144.CDS.3458 or g.242144.CDS.318.
- L-glutamate(1-) + H2O + NAD+ => 2-Oxoglutarate + H+ + NADH + Ammonium in the cytosol. glutamate dehydrogenase (NAD) (EC 1.4.1.2, 1.4.1.3, 1.4.1.4), encoded by g.242144.CDS.511 or g.242144.CDS.417.
- 2-Oxoglutarate + D-alanine <=> D-Glutamate + pyruvate in the cytosol. D-alanine transaminase (EC 2.6.1.21), encoded by g.242144.CDS.1051.
- D-Glutamate <=> L-glutamate(1-) in the cytosol. glutamate racemase (EC 5.1.1.3), encoded by g.242144.CDS.966 or g.242144.CDS.1063.
- L-glutamate(1-) + H2O + NADP+ <=> 2-Oxoglutarate + H+ + NADPH + Ammonium in the cytosol. glutamate dehydrogenase (NADP) (EC 1.4.1.13, 1.4.1.3, 1.4.1.4), encoded by g.242144.CDS.511.
- 2 L-glutamate(1-) + NADP+ <=> 2-Oxoglutarate + L-glutamine + H+ + NADPH in the cytosol. L-Glutamate:NADP+ oxidoreductase (transaminating), encoded by g.242144.CDS.3085 and (g.242144.CDS.3653 or g.242144.CDS.2716 or g.242144.CDS.3663).
- L-Glutamate 5-semialdehyde + H2O + NAD+ => L-glutamate(1-) + 2 H+ + NADH in the cytosol. 1-pyrroline-5-carboxylate dehydrogenase (EC 1.2.1.88, 1.5.1.12), encoded by g.242144.CDS.2346.